One subsystem of P3_H7 (Mvgnu/glyclact), a genome-scale metabolic model of an organism or community that the file does not name: 6 reactions and 5 genes.
The model file names no subsystems; reactions are grouped by the subsystem or pathway that their identifiers have in BiGG, VMH, KEGG or MetaCyc, so a group may be only a fragment of its pathway.

reaction | equation | compartment | EC | gene rule | PMID
Arabinose reductase | L-Arabinose + H+ + Nicotinamide adenine dinucleotide phosphate - reduced <=> L Arabinitol + Nicotinamide adenine dinucleotide phosphate | cytosol | 1.1.1.2, 1.1.1.21 | NDCMDGGI_01169 | -
FORAMD | Formamide + H2O => Formate + Ammonium | cytosol | 3.5.1.49 | NDCMDGGI_02717 | -
Inositol catabolic reactions  lumped | 2-Inosose + ATP => ADP + Dihydroxyacetone phosphate + 2 H+ + Malonate semialdehyde | cytosol | - | NDCMDGGI_02955 and NDCMDGGI_02956 | -
Methyl cis aconitase | 2-Methylcitrate <=> Methylisocitrate | cytosol | - | - | -
Maltodextrin glucosidase  dextrin | Dextrin + 2 H2O => 2 D-Glucose | cytosol | - | NDCMDGGI_02728 | -
D sorbitol dehydrogenase | Flavin adenine dinucleotide oxidized + D-Sorbitol + 2 H+ <=> Flavin adenine dinucleotide reduced + L Sorbose C6H12O6 | cytosol | 1.1.99.21 | - | -

Genes: NDCMDGGI_01169, NDCMDGGI_02717, NDCMDGGI_02955, NDCMDGGI_02956, NDCMDGGI_02728

Subsystem: Carbohydrates and related molecules